Cardiolipin Biosynthesis CL(18:0/18:0/20:4(5Z,8Z,11Z,14Z)/20:3(11Z,14Z,17Z)) (SMP0212440)

Organism: Homo sapiens
Category: Metabolic

Summary
Cardiolipin (CL) is an important component of the inner mitochondrial membrane where it constitutes about 20% of the total lipid composition. It is essential for the optimal function of numerous enzymes that are involved in mitochondrial energy metabolism (Wikipedia). Cardiolipin biosynthesis occurs mainly in the mitochondria, but there also exists an alternative synthesis route for CDP-diacylglycerol that takes place in the endoplasmic reticulum. This second route may supplement this pathway. All membrane-localized enzymes are coloured dark green in the image. First, dihydroxyacetone phosphate (or glycerone phosphate) from glycolysis is used by the cytosolic enzyme glycerol-3-phosphate dehydrogenase [NAD(+)] to synthesize sn-glycerol 3-phosphate. Second, the mitochondrial outer membrane enzyme glycerol-3-phosphate acyltransferase esterifies an acyl-group to the sn-1 position of sn-glycerol 3-phosphate to form 1-acyl-sn-glycerol 3-phosphate (lysophosphatidic acid or LPA). Third, the enzyme 1-acyl-sn-glycerol-3-phosphate acyltransferase converts LPA into phosphatidic acid (PA or 1,2-diacyl-sn-glycerol 3-phosphate) by esterifying an acyl-group to the sn-2 position of the glycerol backbone. PA is then transferred to the inner mitochondrial membrane to continue cardiolipin synthesis. Fourth, magnesium-dependent phosphatidate cytidylyltransferase catalyzes the conversion of PA into CDP-diacylglycerol. Fifth, CDP-diacylglycerol--glycerol-3-phosphate 3-phosphatidyltransferase synthesizes phosphatidylglycerophosphate (PGP). Sixth, phosphatidylglycerophosphatase and protein-tyrosine phosphatase dephosphorylates PGP to form phosphatidylglycerol (PG). Last, cardiolipin synthase catalyzes the synthesis of cardiolipin by transferring a phosphatidyl group from a second CDP-diacylglycerol to PG. It requires a divalent metal cation cofactor.

Proteins
Glycerol-3-phosphate dehydrogenase [NAD(+)], cytoplasmic (GPD1, P21695); 1-Acyl-sn-glycerol-3-phosphate acyltransferase epsilon (AGPAT5, Q9NUQ2); Phosphatidate cytidylyltransferase 2 (CDS2, O95674); CDP-diacylglycerol--glycerol-3-phosphate 3-phosphatidyltransferase, mitochondrial (PGS1, Q32NB8); Phosphatidylglycerophosphatase and protein-tyrosine phosphatase 1 (PTPMT1, Q8WUK0); Cardiolipin synthase (CRLS1, Q9UJA2); Glycerol-3-phosphate acyltransferase

Genes in the diagram
GPAM

Metabolites
CDP-DG(18:0/18:0); Coenzyme A; Cytidine monophosphate; Cytidine triphosphate; Dihydroxyacetone phosphate; Glycerol 3-phosphate; Heptadecanoyl-CoA; Hydrogen Ion; LysoPA(18:0/0:0); NAD; NADH; PA(18:0/18:0); PG(16:0/16:0); PGP(18:0/18:0); Phosphate; Pyrophosphate; Stearoyl-CoA; Water

Reactions among these elements
1. Dihydroxyacetone phosphate + NADH => Glycerol 3-phosphate + NAD; catalyst: Glycerol-3-phosphate dehydrogenase [NAD(+)], cytoplasmic (GPD1)
2. Stearoyl-CoA + Glycerol 3-phosphate => Coenzyme A + LysoPA(18:0/0:0); catalyst: Glycerol-3-phosphate acyltransferase (GPAM), glycerol-3-phosphate acyltransferase
3. LysoPA(18:0/0:0) + Stearoyl-CoA => PA(18:0/18:0) + Coenzyme A; catalyst: 1-Acyl-sn-glycerol-3-phosphate acyltransferase epsilon (AGPAT5)
4. Cytidine triphosphate + PA(18:0/18:0) => Pyrophosphate + CDP-DG(18:0/18:0); catalyst: Phosphatidate cytidylyltransferase 2 (CDS2)
5. CDP-DG(18:0/18:0) + Glycerol 3-phosphate => PGP(18:0/18:0) + Cytidine monophosphate; catalyst: CDP-diacylglycerol--glycerol-3-phosphate 3-phosphatidyltransferase, mitochondrial (PGS1)

References
PMID 16678169, PMID 21173190, PMID 22409430, PMID 16460752, PMID 24549054, PMID 7772607, PMID 14702039, PMID 17974005